Mada85 (Talon-Jost/SynCom): ethylene glycol biosynthesis (engineered)
Organism: an organism or community that the file does not name
4 reactions and 3 genes.

reaction | equation | compartment | EC | gene rule | PMID
Ethanol:NADP+ oxidoreductase | NADP + Ethanol <-> H+ + NADPH + Acetaldehyde | cytosol | 1.1.1.2 | gnl_DSMZ_unitig_0_quiver_consensus_3198477_3197482 | -
Glycerol:NADP+ oxidoreductase | NADP + Glycerol <-> H+ + NADPH + D-Glyceraldehyde | cytosol | 1.1.1.2 | gnl_DSMZ_unitig_0_quiver_consensus_3103275_3102448 or gnl_DSMZ_unitig_0_quiver_consensus_3198477_3197482 or gnl_DSMZ_unitig_0_quiver_consensus_3231170_3232030 | -
indole-3-ethanol:NADP+ oxidoreductase | NADP + Tryptophol <-> H+ + NADPH + Indoleacetaldehyde | cytosol | 1.1.1.2 | gnl_DSMZ_unitig_0_quiver_consensus_3198477_3197482 | -
6-Hydroxyhexanoate:NADP+ oxidoreductase | NADP + 6-Hydroxyhexanoate <-> H+ + NADPH + 6-Oxohexanoate | cytosol | 1.1.1.2 | gnl_DSMZ_unitig_0_quiver_consensus_3198477_3197482 | -

Genes: gnl_DSMZ_unitig_0_quiver_consensus_3198477_3197482, gnl_DSMZ_unitig_0_quiver_consensus_3103275_3102448, gnl_DSMZ_unitig_0_quiver_consensus_3231170_3232030